One subsystem of Faecimonas_intestinavium_corn_gapFilled_adapted (ParkinsonLab/Chicken_microbiome), a genome-scale metabolic model of an organism or community that the file does not name: 3 reactions and 1 gene.

1. p-Methylbenzaldehyde:NADP+ oxidoreductase, EC 1.2.1.28
   H2O + NADP + p-Tolualdehyde ⇌ 2 H+ + NADPH + Toluate  (cytosol)
   Genes: k141_595_5765_7198

2. rxn03934, EC 1.2.1.28
   H2O + NADP + o-Tolualdehyde ⇌ 2 H+ + NADPH + o-Toluate  (cytosol)
   Genes: k141_595_5765_7198

3. rxn03935, EC 1.2.1.28
   H2O + NADP + m-Tolualdehyde ⇌ 2 H+ + NADPH + m-toluate  (cytosol)
   Genes: k141_595_5765_7198

Subsystem: m-cresol degradation